Transport in an organism or community that the file does not name
Subsystem of SRR9274872.asm1 (Gibbons-Lab/2021_microbiome_course_data), a genome-scale metabolic model of an organism or community that the file does not name. It holds 165 reactions and 93 genes.
The model file names no subsystems; reactions are grouped by the subsystem or pathway that their identifiers have in BiGG, VMH, KEGG or MetaCyc, so a group may be only a fragment of its pathway.

1. 2 Phosphoglycolate transport inout via proton symport
   2-Phosphoglycolate [extracellular space] + H+ [extracellular space] <-> 2-Phosphoglycolate [cytosol] + H+ [cytosol]

2. 3 methylbutanoic acid transport H symport
   3 methylbutanoic acid [cytosol] + H+ [cytosol] <-> 3 methylbutanoic acid [extracellular space] + H+ [extracellular space]

3. Trans-4-Hydroxy-L-proline transport (transport mechanism unknown - evidence from biolog data)
   Trans 4 Hydroxy L proline [extracellular space] <-> Trans 4 Hydroxy L proline [cytosol]

4. 5-Dehydro-D-gluconate transport (transport mechanism unknown - evidence from biolog data)
   5-Dehydro-D-gluconate [extracellular space] <-> 5-Dehydro-D-gluconate [cytosol]

5. 5 Methylthio D ribose transport inout via proton symport
   5-Methylthio-D-ribose [extracellular space] + H+ [extracellular space] -> 5-Methylthio-D-ribose [cytosol] + H+ [cytosol]

6. Dipeptide transport via ABC system ala-gln
   Ala-Gln [extracellular space] + ATP [cytosol] + H2O [cytosol] -> ADP [cytosol] + Ala-Gln [cytosol] + H+ [cytosol] + Phosphate [cytosol]
   Genes: k141_162_40

7. Dipeptide transport via ABC system ala-gly
   L-alanylglycine [extracellular space] + ATP [cytosol] + H2O [cytosol] -> ADP [cytosol] + L-alanylglycine [cytosol] + H+ [cytosol] + Phosphate [cytosol]
   Genes: k141_162_40

8. Dipeptide transport via ABC system ala-his
   Ala-His [extracellular space] + ATP [cytosol] + H2O [cytosol] -> ADP [cytosol] + Ala-His [cytosol] + H+ [cytosol] + Phosphate [cytosol]
   Genes: k141_162_40

9. Dipeptide transport via ABC system ala-leu
   Ala-Leu [extracellular space] + ATP [cytosol] + H2O [cytosol] -> ADP [cytosol] + Ala-Leu [cytosol] + H+ [cytosol] + Phosphate [cytosol]
   Genes: k141_162_40

10. Dipeptide transport via ABC system ala-thr
   Ala-L-Thr-L [extracellular space] + ATP [cytosol] + H2O [cytosol] -> ADP [cytosol] + Ala-L-Thr-L [cytosol] + H+ [cytosol] + Phosphate [cytosol]
   Genes: k141_162_40

11. L-alanine transport via ABC system
   L-Alanine [extracellular space] + ATP [cytosol] + H2O [cytosol] -> ADP [cytosol] + L-Alanine [cytosol] + H+ [cytosol] + Phosphate [cytosol]
   Genes: k141_110_31 or k141_28_8 or k141_63_18 or k141_76_8

12. L-arabinose transport via proton symport
   L-Arabinose [extracellular space] + H+ [extracellular space] -> L-Arabinose [cytosol] + H+ [cytosol]
   Genes: k141_111_150 or k141_114_140

13. L asparagine reversible transport via proton symport
   L-Asparagine [extracellular space] + H+ [extracellular space] -> L-Asparagine [cytosol] + H+ [cytosol]
   Genes: k141_17_7

14. L-aspartate transport via ABC system, EC 3.6.3.21
   L-Aspartate [extracellular space] + ATP [cytosol] + H2O [cytosol] -> ADP [cytosol] + L-Aspartate [cytosol] + H+ [cytosol] + Phosphate [cytosol]
   Genes: k141_110_29 or k141_172_27 or k141_28_8 or k141_63_18 or k141_76_8

15. L aspartate reversible transport via proton symport
   L-Aspartate [extracellular space] + H+ [extracellular space] -> L-Aspartate [cytosol] + H+ [cytosol]
   Genes: k141_17_7

16. Biotin ABC transporter
   ATP [cytosol] + Biotin [extracellular space] + H2O [cytosol] -> ADP [cytosol] + Biotin [cytosol] + H+ [cytosol] + Phosphate [cytosol]
   Genes: k141_99_232

17. Calcium efflux  via ABC system, EC 3.6.3.8
   ATP [cytosol] + Calcium [cytosol] + H2O [cytosol] -> ADP [cytosol] + Calcium [extracellular space] + H+ [cytosol] + Phosphate [cytosol]
   Genes: k141_172_107

18. Cadmium transport out via ABC system, EC 3.6.3.3, 3.6.3.46
   ATP [cytosol] + Cadmium [cytosol] + H2O [cytosol] -> ADP [cytosol] + Cadmium [extracellular space] + H+ [cytosol] + Phosphate [cytosol]
   Genes: k141_172_40 or k141_98_17

19. Oligo-cellulose (6) transport via ABC system
   ATP [cytosol] + Cellulose (n=6 repeating units) [extracellular space] + H2O [cytosol] -> ADP [cytosol] + Cellulose (n=6 repeating units) [cytosol] + H+ [cytosol] + Phosphate [cytosol]

20. Choline sulfate transport in via ABC system
   ATP [cytosol] + Choline sulfate [extracellular space] + H2O [cytosol] -> ADP [cytosol] + Choline sulfate [cytosol] + H+ [cytosol] + Phosphate [cytosol]
   Genes: k141_147_53 or (k141_128_35 and k141_147_53)

21. COAt
   CoA [extracellular space] <-> CoA [cytosol]

22. L-carnitine transport via ABC system
   ATP [cytosol] + L-Carnitine [extracellular space] + H2O [cytosol] -> ADP [cytosol] + L-Carnitine [cytosol] + H+ [cytosol] + Phosphate [cytosol]
   Genes: k141_128_35 or k141_147_53 or (k141_128_35 and k141_147_53)

23. L-cysteine transport via ABC system, EC 3.6.3.21
   ATP [cytosol] + L-Cysteine [extracellular space] + H2O [cytosol] -> ADP [cytosol] + L-Cysteine [cytosol] + H+ [cytosol] + Phosphate [cytosol]
   Genes: k141_28_8 or k141_63_18 or k141_76_8

24. Major Facilitator(MFS) TCDB:2.A.1.14.6
   Chloride [extracellular space] <-> Chloride [cytosol]
   Genes: k141_58_98

25. D-alanine transport via proton symport
   D-Alanine [extracellular space] + H+ [extracellular space] -> D-Alanine [cytosol] + H+ [cytosol]
   Genes: k141_124_7

26. Dodecanoate transport via proton symport
   Dodecanoate (n-C12:0) [periplasm] + H+ [periplasm] -> Dodecanoate (n-C12:0) [cytosol] + H+ [cytosol]

27. Dipeptide transport via ABC system  ala asp
   Ala L asp L [extracellular space] + ATP [cytosol] + H2O [cytosol] -> ADP [cytosol] + Ala L asp L [cytosol] + H+ [cytosol] + Phosphate [cytosol]
   Genes: k141_162_40

28. Dipeptide transport via ABC system  gly glu
   ATP [cytosol] + Gly glu L [extracellular space] + H2O [cytosol] -> ADP [cytosol] + Gly glu L [cytosol] + H+ [cytosol] + Phosphate [cytosol]
   Genes: k141_162_40

29. Dipeptide transport via ABC system  met ala
   ATP [cytosol] + H2O [cytosol] + Met L ala L C8H16N2O3S [extracellular space] -> ADP [cytosol] + H+ [cytosol] + Met L ala L C8H16N2O3S [cytosol] + Phosphate [cytosol]
   Genes: k141_162_40

30. Dipeptide transport via ABC system  gly asp
   ATP [cytosol] + Gly asp L [extracellular space] + H2O [cytosol] -> ADP [cytosol] + Gly asp L [cytosol] + H+ [cytosol] + Phosphate [cytosol]
   Genes: k141_162_40

31. Dipeptide transport via ABC system  gly pro L
   ATP [cytosol] + Gly pro L C7H12N2O3 [extracellular space] + H2O [cytosol] -> ADP [cytosol] + Gly pro L C7H12N2O3 [cytosol] + H+ [cytosol] + Phosphate [cytosol]
   Genes: k141_162_40

32. Dipeptide transport via ABC system  cgly
   ATP [cytosol] + Cys Gly [extracellular space] + H2O [cytosol] -> ADP [cytosol] + Cys Gly [cytosol] + H+ [cytosol] + Phosphate [cytosol]
   Genes: k141_162_40

33. Dipeptide transport via ABC system  ala glu
   Ala L glu L [extracellular space] + ATP [cytosol] + H2O [cytosol] -> ADP [cytosol] + Ala L glu L [cytosol] + H+ [cytosol] + Phosphate [cytosol]
   Genes: k141_162_40

34. Dipeptide transport via ABC system  gly asn
   ATP [cytosol] + Gly asn L [extracellular space] + H2O [cytosol] -> ADP [cytosol] + Gly asn L [cytosol] + H+ [cytosol] + Phosphate [cytosol]
   Genes: k141_162_40

35. 5-Deoxy-D-ribose transport by diffusion
   5'-deoxyribose [cytosol] -> 5'-deoxyribose [extracellular space]

36. D-serine transport via proton symport
   H+ [extracellular space] + D-Serine [extracellular space] -> H+ [cytosol] + D-Serine [cytosol]
   Genes: k141_124_7

37. 1-deoxy-d-xyluose transport
   1-deoxy-D-xylulose [extracellular space] <-> 1-deoxy-D-xylulose [periplasm]

38. Iron (II) transport via ABC system
   ATP [cytosol] + Fe2+ [extracellular space] + H2O [cytosol] -> ADP [cytosol] + Fe2+ [cytosol] + H+ [cytosol] + Phosphate [cytosol]
   Genes: k141_109_93 or k141_109_94 or k141_157_2 or k141_157_44 or (k141_109_94 and k141_62_12)

39. Iron (III) transport via ABC system, EC 3.6.3.30
   ATP [cytosol] + Iron (Fe3+) [extracellular space] + H2O [cytosol] -> ADP [cytosol] + Iron (Fe3+) [cytosol] + H+ [cytosol] + Phosphate [cytosol]
   Genes: k141_109_93 or k141_109_94 or k141_120_11 or k141_19_24 or k141_62_13 or k141_64_12 or (k141_109_93 and k141_109_94) or (k141_109_93 and k141_19_24) or (k141_109_93 and k141_62_13)

40. Iron  III  dicitrate transport via ABC system
   ATP [cytosol] + 2 Citrate [extracellular space] + Iron (Fe3+) [extracellular space] + H2O [cytosol] -> ADP [cytosol] + 2 Citrate [cytosol] + Iron (Fe3+) [cytosol] + H+ [cytosol] + Phosphate [cytosol]
   Genes: k141_120_48 or (k141_109_93 and k141_19_24) or (k141_109_93 and k141_62_13) or (k141_19_24 and k141_62_12) or (k141_62_12 and k141_62_13)

41. D-fructose transport in via proton symport (periplasm)
   D-Fructose [periplasm] + H+ [periplasm] -> D-Fructose [cytosol] + H+ [cytosol]
   Genes: k141_37_132

42. D-galactonate transport via proton symport, reversible
   D-Galactonate [extracellular space] + H+ [extracellular space] -> D-Galactonate [cytosol] + H+ [cytosol]
   Genes: k141_114_54

43. Galactarate transport in via proton symport
   D Galactarate [extracellular space] + H+ [extracellular space] -> D Galactarate [cytosol] + H+ [cytosol]

44. Galactomannan transport via ABC system
   ATP [cytosol] + Galactomannan(n=4 repeat units mannose, alpha-1,4 man) [extracellular space] + H2O [cytosol] -> ADP [cytosol] + Galactomannan(n=4 repeat units mannose, alpha-1,4 man) [cytosol] + H+ [cytosol] + Phosphate [cytosol]
   Genes: k141_110_29

45. Galactomannan transport via ABC system
   ATP [cytosol] + Galactomannan(n=6 repeat units mannose, alpha-1,4 man) [extracellular space] + H2O [cytosol] -> ADP [cytosol] + Galactomannan(n=6 repeat units mannose, alpha-1,4 man) [cytosol] + H+ [cytosol] + Phosphate [cytosol]
   Genes: k141_110_29

46. Galactitol transport via PEP:Pyr PTS
   Galactitol [extracellular space] + Phosphoenolpyruvate [cytosol] -> Galactitol 1-phosphate [cytosol] + Pyruvate [cytosol]
   Genes: k141_117_31

47. Galactose transport via PTS
   D-Galactose [extracellular space] + Phosphoenolpyruvate [cytosol] <-> D-Galactose 6-phosphate [cytosol] + Pyruvate [cytosol]

48. D-galacturonate transport via proton symport, reversible
   D-Galacturonate [extracellular space] + H+ [extracellular space] -> D-Galacturonate [cytosol] + H+ [cytosol]
   Genes: k141_114_54 or k141_117_33

49. D galactose transport in via proton symport
   D-Galactose [extracellular space] + H+ [extracellular space] -> D-Galactose [cytosol] + H+ [cytosol]
   Genes: k141_111_150 or k141_22_20

50. Glucomannan transport via ABC system
   ATP [cytosol] + Glucomannan (n=4 repeat units, glc beta-1,4 man) [extracellular space] + H2O [cytosol] -> ADP [cytosol] + Glucomannan (n=4 repeat units, glc beta-1,4 man) [cytosol] + H+ [cytosol] + Phosphate [cytosol]
   Genes: k141_110_29

51. Glucomannan transport via ABC system
   ATP [cytosol] + Glucomannan (n=6 repeat units, glc beta-1,4 man) [extracellular space] + H2O [cytosol] -> ADP [cytosol] + Glucomannan (n=6 repeat units, glc beta-1,4 man) [cytosol] + H+ [cytosol] + Phosphate [cytosol]
   Genes: k141_110_29

52. D-gluconate transport via proton symport, reversible
   D-Gluconate [extracellular space] + H+ [extracellular space] -> D-Gluconate [cytosol] + H+ [cytosol]
   Genes: k141_119_3

53. D-glucuronate transport via proton symport, reversible
   D-Glucuronate [extracellular space] + H+ [extracellular space] -> D-Glucuronate [cytosol] + H+ [cytosol]
   Genes: k141_114_54 or k141_117_33

54. L-glutamine transport via ABC system, EC 3.6.3.21
   ATP [cytosol] + L-Glutamine [extracellular space] + H2O [cytosol] -> ADP [cytosol] + L-Glutamine [cytosol] + H+ [cytosol] + Phosphate [cytosol]
   Genes: k141_172_27 or k141_28_8 or k141_49_21 or k141_63_18 or k141_76_8

55. Glucan transport via ATP transporter
   ATP [cytosol] + Beta-1,3/1,4-glucan (Barley, n=6, Glc beta1->3,4 Glc) [extracellular space] + H2O [cytosol] -> ADP [cytosol] + Beta-1,3/1,4-glucan (Barley, n=6, Glc beta1->3,4 Glc) [cytosol] + H+ [cytosol] + Phosphate [cytosol]

56. Glucan transport via ATP transporter
   ATP [cytosol] + Beta-1,3/1,4-glucan (Barley, n=4, Glc beta1->3,4 Glc) [extracellular space] + H2O [cytosol] -> ADP [cytosol] + Beta-1,3/1,4-glucan (Barley, n=4, Glc beta1->3,4 Glc) [cytosol] + H+ [cytosol] + Phosphate [cytosol]

57. L-glutamate transport via ABC system, EC 3.6.3.21
   ATP [cytosol] + L-Glutamate [extracellular space] + H2O [cytosol] -> ADP [cytosol] + L-Glutamate [cytosol] + H+ [cytosol] + Phosphate [cytosol]
   Genes: k141_110_29 or k141_172_27 or k141_28_8 or k141_49_21 or k141_63_18 or k141_76_8

58. Na+/glutamate symport
   L-Glutamate [extracellular space] + Sodium [extracellular space] -> L-Glutamate [cytosol] + Sodium [cytosol]
   Genes: k141_3_2

59. Glycerol 3 phosphate transport in via proton symport
   Glycerol 3-phosphate [extracellular space] + H+ [extracellular space] -> Glycerol 3-phosphate [cytosol] + H+ [cytosol]
   Genes: k141_159_2

60. Glycine betaine transport via ABC system
   ATP [cytosol] + Glycine betaine [extracellular space] + H2O [cytosol] -> ADP [cytosol] + Glycine betaine [cytosol] + H+ [cytosol] + Phosphate [cytosol]
   Genes: k141_128_35 or k141_128_36 or k141_147_53 or (k141_128_35 and k141_147_53) or (k141_147_53 and k141_99_22) or (k141_128_34 and k141_128_35 and k141_147_53) or (k141_128_34 and k141_147_53 and k141_147_54)

61. Glycerol-3-phosphate : phosphate antiporter
   Glycerol 3-phosphate [extracellular space] + Phosphate [cytosol] -> Glycerol 3-phosphate [cytosol] + Phosphate [extracellular space]
   Genes: k141_138_39 or k141_159_2

62. Gly-Cys ABC transporters
   ATP [cytosol] + Gly-Cys [extracellular space] + H2O [cytosol] -> ADP [cytosol] + Gly-Cys [cytosol] + Phosphate [cytosol]
   Genes: k141_162_40

63. Dipeptide transport via ABC system gly-gln
   ATP [cytosol] + Gly-Gln [extracellular space] + H2O [cytosol] -> ADP [cytosol] + Gly-Gln [cytosol] + H+ [cytosol] + Phosphate [cytosol]
   Genes: k141_162_40

64. Tripeptide transport
   ATP [cytosol] + Glycine-glycine-glutamine tripeptide [extracellular space] + H2O [cytosol] -> ADP [cytosol] + Glycine-glycine-glutamine tripeptide [cytosol] + H+ [cytosol] + Phosphate [cytosol]
   Genes: k141_162_40

65. Gly-Leu ABC transporters
   ATP [cytosol] + Gly-Leu [extracellular space] + H2O [cytosol] -> ADP [cytosol] + Gly-Leu [cytosol] + Phosphate [cytosol]
   Genes: k141_162_40

66. Dipeptide transport via ABC system gly-met
   ATP [cytosol] + Gly-Met [extracellular space] + H2O [cytosol] -> ADP [cytosol] + Gly-Met [cytosol] + H+ [cytosol] + Phosphate [cytosol]
   Genes: k141_162_40

67. Gly-Phe ABC transporters
   ATP [cytosol] + Gly-Phe [extracellular space] + H2O [cytosol] -> ADP [cytosol] + Gly-Phe [cytosol] + Phosphate [cytosol]
   Genes: k141_162_40

68. Gly-Try ABC transporters
   ATP [cytosol] + Gly-Tyr [extracellular space] + H2O [cytosol] -> ADP [cytosol] + Gly-Tyr [cytosol] + Phosphate [cytosol]
   Genes: k141_162_40

69. Glycine transport via ABC system
   ATP [cytosol] + Glycine [periplasm] + H2O [cytosol] -> ADP [cytosol] + Glycine [cytosol] + H+ [cytosol] + Phosphate [cytosol]
   Genes: k141_172_27 or k141_90_26

70. Glutathione transport
   ATP [cytosol] + Reduced glutathione [extracellular space] + H2O [cytosol] -> ADP [cytosol] + Reduced glutathione [cytosol] + H+ [cytosol] + Phosphate [cytosol]
   Genes: k141_172_27 or k141_28_8

71. H2s transport (diffusion)
   Hydrogen sulfide [cytosol] <-> Hydrogen sulfide [extracellular space]
   Genes: none (spontaneous)

72. Bicarbonate transport via ABC
   ATP [cytosol] + H2O [cytosol] + Bicarbonate [extracellular space] -> ADP [cytosol] + H+ [cytosol] + Bicarbonate [cytosol] + Phosphate [cytosol]
   Genes: k141_99_155

73. Heme transport via ABC system, EC 3.6.3.41
   ATP [cytosol] + H2O [cytosol] + Protoheme [extracellular space] -> ADP [cytosol] + H+ [cytosol] + Protoheme [cytosol] + Phosphate [cytosol]
   Genes: k141_62_12

74. L-histidine transport via ABC system, EC 3.6.3.21
   ATP [cytosol] + H2O [cytosol] + L-Histidine [extracellular space] -> ADP [cytosol] + H+ [cytosol] + L-Histidine [cytosol] + Phosphate [cytosol]
   Genes: k141_110_29 or k141_28_8 or k141_63_18 or k141_76_8

75. Hydroxymethl pyrimidine phosphate ABC transport
   4-Amino-5-hydroxymethyl-2-methylpyrimidine [extracellular space] + ATP [cytosol] + H2O [cytosol] -> 4-Amino-5-hydroxymethyl-2-methylpyrimidine [cytosol] + ADP [cytosol] + H+ [cytosol] + Phosphate [cytosol]
   Genes: k141_142_5

76. Na+/succinate symporter
   Sodium [extracellular space] + Succinate [extracellular space] -> Sodium [cytosol] + Succinate [cytosol]
   Genes: k141_35_3

77. Ydroxyphenylacetate transport in via proton symporter
   4-Hydroxyphenylacetate [extracellular space] + H+ [extracellular space] -> 4-Hydroxyphenylacetate [cytosol] + H+ [cytosol]

78. L-isoleucine transport via ABC system
   ATP [cytosol] + H2O [cytosol] + L-Isoleucine [extracellular space] -> ADP [cytosol] + H+ [cytosol] + L-Isoleucine [cytosol] + Phosphate [cytosol]
   Genes: k141_110_31 or k141_28_8 or k141_63_18 or k141_76_8

79. Inositol transport in via ABC transport
   ATP [cytosol] + H2O [cytosol] + Myo-Inositol [extracellular space] -> ADP [cytosol] + H+ [cytosol] + Myo-Inositol [cytosol] + Phosphate [cytosol]
   Genes: k141_76_67

80. Inositol transport in via proton symport
   H+ [extracellular space] + Myo-Inositol [extracellular space] -> H+ [cytosol] + Myo-Inositol [cytosol]
   Genes: k141_111_150 or k141_122_1

81. Cysteate transport via ABC system
   L-Cysteate [extracellular space] + ATP [cytosol] + H2O [cytosol] -> L-Cysteate [cytosol] + ADP [cytosol] + H+ [cytosol] + Phosphate [cytosol]
   Genes: k141_157_2

82. L-leucine transport via ABC system
   ATP [cytosol] + H2O [cytosol] + L-Leucine [extracellular space] -> ADP [cytosol] + H+ [cytosol] + L-Leucine [cytosol] + Phosphate [cytosol]
   Genes: k141_110_31 or k141_28_8 or k141_63_18 or k141_76_8

83. Lipoate transport via proton symport
   H+ [extracellular space] + Lipoate [extracellular space] -> H+ [cytosol] + Lipoate [cytosol]
   Genes: k141_111_26

84. Laminoribiose transport via ABC-transporter
   ATP [cytosol] + H2O [cytosol] + Laminaribiose [extracellular space] -> ADP [cytosol] + H+ [cytosol] + Laminaribiose [cytosol] + Phosphate [cytosol]

85. Tripeptide transport
   ATP [cytosol] + H2O [cytosol] + Lysine-glutamine-glycine tripeptide [extracellular space] -> ADP [cytosol] + H+ [cytosol] + Lysine-glutamine-glycine tripeptide [cytosol] + Phosphate [cytosol]
   Genes: k141_162_40

86. D-Malate transport (transport mechanism unknown - evidence from biolog data)
   D-Malate [extracellular space] <-> D-Malate [cytosol]

87. L malate reversible transport via proton symport
   H+ [extracellular space] + L-Malate [extracellular space] -> H+ [cytosol] + L-Malate [cytosol]
   Genes: k141_17_7

88. Namalate symporter
   L-Malate [extracellular space] + Sodium [extracellular space] -> L-Malate [cytosol] + Sodium [cytosol]
   Genes: k141_35_3

89. Mannotetraose transport via ABC transporter
   ATP [cytosol] + H2O [cytosol] + Mannotetraose [extracellular space] -> ADP [cytosol] + H+ [cytosol] + Mannotetraose [cytosol] + Phosphate [cytosol]

90. L methionine R oxide transport via ABC system
   ATP [cytosol] + H2O [cytosol] + L methionine R oxide [extracellular space] -> ADP [cytosol] + H+ [cytosol] + L methionine R oxide [cytosol] + Phosphate [cytosol]
   Genes: k141_128_35 and k141_147_53

91. L methionine S oxide transport via ABC system
   ATP [cytosol] + H2O [cytosol] + L Methionine S oxide [extracellular space] -> ADP [cytosol] + H+ [cytosol] + L Methionine S oxide [cytosol] + Phosphate [cytosol]
   Genes: k141_128_35 and k141_147_53

92. L-methionine transport via ABC system
   ATP [cytosol] + H2O [cytosol] + L-Methionine [extracellular space] -> ADP [cytosol] + H+ [cytosol] + L-Methionine [cytosol] + Phosphate [cytosol]
   Genes: k141_28_8 or k141_63_18 or k141_76_8 or k141_99_208 or k141_99_22 or (k141_128_35 and k141_147_53)

93. Na+/fumarate symporter
   Fumarate [extracellular space] + Sodium [extracellular space] -> Fumarate [cytosol] + Sodium [cytosol]
   Genes: k141_35_3

94. Methanesulfonate transport via ABC system
   ATP [cytosol] + H2O [cytosol] + Methanesulfonate [extracellular space] -> ADP [cytosol] + H+ [cytosol] + Methanesulfonate [cytosol] + Phosphate [cytosol]
   Genes: k141_157_2

95. NADH: quinone oxidoreductas, NQR-type
   4 H+ [cytosol] + Sodium [cytosol] + NADH [cytosol] + Ubiquinone-8 [cytosol] -> 3 H+ [periplasm] + Sodium [periplasm] + NAD+ [cytosol] + Ubiquinol-8 [cytosol]
   Genes: k141_98_36 and k141_98_37 and k141_98_38 and k141_98_40

96. Potassium/sodium symport system (periplasm)
   Potassium [periplasm] + Sodium [periplasm] -> Potassium [cytosol] + Sodium [cytosol]
   Genes: k141_148_8

97. Potassium transport via uniport (facilitated diffusion)
   Potassium [extracellular space] <-> Potassium [cytosol]
   Genes: k141_83_25

98. NAKtr
   Potassium [cytosol] + Sodium [extracellular space] -> Potassium [extracellular space] + Sodium [cytosol]
   Genes: k141_61_32

99. Potassium ABC transporter, EC 3.6.3.10, 3.6.3.12
   ATP [cytosol] + H2O [cytosol] + Potassium [extracellular space] -> ADP [cytosol] + H+ [cytosol] + Potassium [cytosol] + Phosphate [cytosol]
   Genes: k141_111_126 or k141_64_3 or k141_64_4 or (k141_64_3 and k141_64_4 and k141_64_5)

100. Sodium proton antiporter (H:NA is 2)
   2 H+ [extracellular space] + Sodium [cytosol] -> 2 H+ [cytosol] + Sodium [extracellular space]
   Genes: k141_117_71 or k141_147_38 or (k141_127_6 and k141_147_38)

101. Ammonia ireversible transport (periplasm)
   H+ [periplasm] + Ammonium [periplasm] -> H+ [cytosol] + Ammonium [cytosol]
   Genes: k141_162_4

102. Octadecenoate transport via proton symport
   H+ [periplasm] + Octadecenoate (n-C18:1) [periplasm] -> H+ [cytosol] + Octadecenoate (n-C18:1) [cytosol]

103. OXAt_1
   Oxalate [extracellular space] <-> Oxalate [cytosol]

104. PIMEtr
   Pimelate [extracellular space] -> Pimelate [cytosol]

105. Phosphate transport via ABC system, EC 3.6.3.27
   ATP [cytosol] + H2O [cytosol] + Phosphate [extracellular space] -> ADP [cytosol] + H+ [cytosol] + 2 Phosphate [cytosol]
   Genes: k141_24_14 or k141_24_15 or k141_24_16 or k141_61_31 or (k141_24_14 and k141_24_15) or (k141_24_14 and k141_24_16) or (k141_24_14 and k141_24_15 and k141_24_16) or (k141_24_14 and k141_24_15 and k141_24_17) or (k141_24_14 and k141_24_16 and k141_24_17) or (k141_24_14 and k141_24_15 and k141_24_16 and k141_24_17)

106. Phosphate transport in/out via three Na+ symporter
   3 Sodium [extracellular space] + Phosphate [extracellular space] -> 3 Sodium [cytosol] + Phosphate [cytosol]
   Genes: k141_172_104

107. Inorganic diphosphatase (sodium translocation)
   H2O [cytosol] + Sodium [cytosol] + Diphosphate [cytosol] -> H+ [cytosol] + Sodium [extracellular space] + 2 Phosphate [cytosol]
   Genes: k141_78_32

108. Propanoyl phosphate transport (transport mechanism unknown - evidence from biolog data)
   Propanoyl phosphate [extracellular space] <-> Propanoyl phosphate [cytosol]

109. Diphosphate transport in via ABC system
   ATP [cytosol] + H2O [cytosol] + Diphosphate [extracellular space] -> ADP [cytosol] + H+ [cytosol] + Phosphate [cytosol] + Diphosphate [cytosol]
   Genes: k141_24_14 and k141_24_16 and k141_24_17

110. Diphosphate transporter,
   H+ [extracellular space] + Diphosphate [extracellular space] -> H+ [cytosol] + Diphosphate [cytosol]
   Genes: k141_61_31

111. L-proline transport via ABC system
   ATP [cytosol] + H2O [cytosol] + L-Proline [extracellular space] -> ADP [cytosol] + H+ [cytosol] + Phosphate [cytosol] + L-Proline [cytosol]
   Genes: k141_128_35 or k141_28_8 or k141_63_18 or k141_76_8 or (k141_128_35 and k141_147_53) or (k141_128_36 and k141_147_54) or (k141_128_34 and k141_128_35 and k141_147_53)

112. Putrescine transport via ABC system, EC 3.6.3.31
   ATP [cytosol] + H2O [cytosol] + Putrescine [extracellular space] -> ADP [cytosol] + H+ [cytosol] + Phosphate [cytosol] + Putrescine [cytosol]
   Genes: k141_120_11 or (k141_120_11 and k141_120_12) or (k141_120_11 and k141_120_13) or (k141_120_11 and k141_120_12 and k141_120_13) or (k141_120_11 and k141_120_13 and k141_120_14) or (k141_120_11 and k141_120_12 and k141_120_13 and k141_120_14)

113. Agmatine/putrescine antiporter (periplasm)
   Agmatine [periplasm] + Putrescine [cytosol] <-> Agmatine [cytosol] + Putrescine [periplasm]

114. Raffinose transport in via proton symport
   H+ [extracellular space] + Raffinose [extracellular space] -> H+ [cytosol] + Raffinose [cytosol]

115. Riboflavin transport in via proton symport
   H+ [extracellular space] + Riboflavin C17H20N4O6 [extracellular space] -> H+ [cytosol] + Riboflavin C17H20N4O6 [cytosol]
   Genes: k141_99_232

116. SALCt
   Salicylate [extracellular space] <-> Salicylate [cytosol]

117. Tripeptide transport
   ATP [cytosol] + H2O [cytosol] + Serine-glutamine-glycine tripeptide [extracellular space] -> ADP [cytosol] + H+ [cytosol] + Phosphate [cytosol] + Serine-glutamine-glycine tripeptide [cytosol]
   Genes: k141_162_40

118. L-serine transport via ABC system (periplasm)
   ATP [cytosol] + H2O [cytosol] + L-Serine [periplasm] -> ADP [cytosol] + H+ [cytosol] + Phosphate [cytosol] + L-Serine [cytosol]
   Genes: k141_90_26

119. SKMt2
   H+ [extracellular space] + Shikimate [extracellular space] -> H+ [cytosol] + Shikimate [cytosol]

120. Siderophore Mediated Iron Acquisition: Staphyloferrin A transport via ABC
   ATP [cytosol] + H2O [cytosol] + Iron bound extracellular staphyloferrin B [extracellular space] -> ADP [cytosol] + Fe2+ [cytosol] + H+ [cytosol] + Phosphate [cytosol] + Staphyloferrin B [cytosol]
   Genes: k141_109_94

121. STFRNBt
   Staphyloferrin B [cytosol] -> Staphyloferrin B [extracellular space]

122. Siderophore Mediated Iron Acquisition: Staphyloferrin B transport via ABC
   ATP [cytosol] + H2O [cytosol] + Iron bound extracellular staphyloferrin A [extracellular space] -> ADP [cytosol] + Fe2+ [cytosol] + H+ [cytosol] + Phosphate [cytosol] + Staphyloferrin A [cytosol]
   Genes: k141_109_94 and k141_62_12

123. Siderophore Mediated Iron Acquisition: Staphyloferrin A export
   ATP [cytosol] + H2O [cytosol] + Staphyloferrin A [cytosol] -> ADP [cytosol] + H+ [cytosol] + Phosphate [cytosol] + Staphyloferrin A [extracellular space]
   Genes: k141_109_94

124. Sulfate transport in via proton symport
   H+ [extracellular space] + Sulfate [extracellular space] -> H+ [cytosol] + Sulfate [cytosol]
   Genes: k141_27_42

125. Spermidine transport via ABC system, EC 3.6.3.31
   ATP [cytosol] + H2O [cytosol] + Spermidine [extracellular space] -> ADP [cytosol] + H+ [cytosol] + Phosphate [cytosol] + Spermidine [cytosol]
   Genes: k141_120_11 or k141_120_13 or (k141_120_11 and k141_120_12) or (k141_120_11 and k141_120_13) or (k141_120_11 and k141_120_12 and k141_120_13) or (k141_120_11 and k141_120_13 and k141_120_14)

126. Sucrose ABC transporter (periplasm)
   ATP [cytosol] + H2O [cytosol] + Sucrose [periplasm] -> ADP [cytosol] + H+ [cytosol] + Phosphate [cytosol] + Sucrose [cytosol]
   Genes: k141_128_35

127. Sulfate transport via ABC system, EC 3.6.3.25
   ATP [cytosol] + H2O [cytosol] + Sulfate [extracellular space] -> ADP [cytosol] + H+ [cytosol] + Phosphate [cytosol] + Sulfate [cytosol]
   Genes: k141_110_29 or k141_27_42 or k141_99_217

128. Sulfur diffusion
   Sulfur [extracellular space] <-> Sulfur [cytosol]
   Genes: none (spontaneous)

129. D-tartrate transport (transport mechanism unknown - evidence from biolog data)
   D-tartrate [extracellular space] <-> D-tartrate [cytosol]

130. Taurine transport via ABC system, EC 3.6.3.36
   ATP [cytosol] + H2O [cytosol] + Taurine [extracellular space] -> ADP [cytosol] + H+ [cytosol] + Phosphate [cytosol] + Taurine [cytosol]
   Genes: k141_128_35 or k141_157_2

131. Thiamine transport via ABC system
   ATP [cytosol] + H2O [cytosol] + Thiamin [extracellular space] -> ADP [cytosol] + H+ [cytosol] + Phosphate [cytosol] + Thiamin [cytosol]
   Genes: k141_142_5

132. Urate permease
   H+ [extracellular space] + Urate [extracellular space] -> H+ [cytosol] + Urate [cytosol]
   Genes: k141_124_3 or k141_49_14

133. Uracil transport in via proton symport
   H+ [extracellular space] + Uracil [extracellular space] -> H+ [cytosol] + Uracil [cytosol]
   Genes: k141_124_3 or k141_49_14

134. L-valine transport via ABC system
   ATP [cytosol] + H2O [cytosol] + L-Valine [extracellular space] -> ADP [cytosol] + H+ [cytosol] + Phosphate [cytosol] + L-Valine [cytosol]
   Genes: k141_110_31 or k141_28_8 or k141_63_18 or k141_76_8

135. Xanthine transport in via proton symport
   H+ [extracellular space] + Xanthine [extracellular space] -> H+ [cytosol] + Xanthine [cytosol]
   Genes: k141_124_3 or k141_49_14

136. Xylotriose ABC transport
   ATP [cytosol] + H2O [cytosol] + Xylotriose [extracellular space] -> ADP [cytosol] + H+ [cytosol] + Phosphate [cytosol] + Xylotriose [cytosol]
   Genes: k141_99_155

137. Oligo-xylan ABC transport
   ATP [cytosol] + H2O [cytosol] + Xylan (4 backbone units, 1 glcur side chain) [extracellular space] -> ADP [cytosol] + H+ [cytosol] + Phosphate [cytosol] + Xylan (4 backbone units, 1 glcur side chain) [cytosol]
   Genes: k141_99_155

138. Xylobiose ABC transport
   ATP [cytosol] + H2O [cytosol] + Xylobiose [extracellular space] -> ADP [cytosol] + H+ [cytosol] + Phosphate [cytosol] + Xylobiose [cytosol]
   Genes: k141_99_155

139. D-xylose transport via ABC system
   ATP [cytosol] + H2O [cytosol] + D-Xylose [extracellular space] -> ADP [cytosol] + H+ [cytosol] + Phosphate [cytosol] + D-Xylose [cytosol]
   Genes: k141_162_23 or k141_99_155

140. D-xylose transport in via proton symport
   H+ [extracellular space] + D-Xylose [extracellular space] -> H+ [cytosol] + D-Xylose [cytosol]
   Genes: k141_111_150 or k141_37_132

141. Zinc transport via ABC system, EC 3.6.3.5
   ATP [cytosol] + H2O [cytosol] + Zinc [extracellular space] -> ADP [cytosol] + H+ [cytosol] + Phosphate [cytosol] + Zinc [cytosol]
   Genes: k141_172_40 or k141_19_24 or k141_28_18 or (k141_108_40 and k141_19_24)

142. Facilitated diffusion
   Folate [extracellular space] -> Folate [cytosol]
   Genes: k141_99_232

143. Acetoin transport via ABC system
   R Acetoin [extracellular space] + ATP [cytosol] + H2O [cytosol] -> R Acetoin [cytosol] + ADP [cytosol] + H+ [cytosol] + Phosphate [cytosol]
   Genes: k141_99_208 or (k141_49_21 and k141_76_67)

144. Acetoin efflux  via ABC system
   R Acetoin [cytosol] + ATP [cytosol] + H2O [cytosol] -> R Acetoin [extracellular space] + ADP [cytosol] + H+ [cytosol] + Phosphate [cytosol]
   Genes: k141_49_21 and k141_76_67

145. Choline transport via ABC system
   ATP [cytosol] + Choline [extracellular space] + H2O [cytosol] -> ADP [cytosol] + Choline [cytosol] + H+ [cytosol] + Phosphate [cytosol]
   Genes: k141_128_35 or k141_128_36 or k141_147_53 or (k141_128_35 and k141_147_53) or (k141_147_53 and k141_99_22)

146. T00114b
   ATP [cytosol] + Choline [cytosol] + H2O [cytosol] -> ADP [cytosol] + Choline [extracellular space] + H+ [cytosol] + Phosphate [cytosol]
   Genes: k141_128_35

147. Cobalt (Co+2) transport via diffusion (extracellular to cytoplasm)
   Co2+ [cytosol] <-> Co2+ [extracellular space]
   Genes: k141_139_8 or k141_78_35

148. Cobalt transport via ABC system
   ATP [cytosol] + Co2+ [extracellular space] + H2O [cytosol] -> ADP [cytosol] + Co2+ [cytosol] + H+ [cytosol] + Phosphate [cytosol]
   Genes: k141_100_30 or k141_28_18 or k141_99_232

149. Copper transport via ABC system, EC 3.6.3.4
   ATP [cytosol] + Copper [extracellular space] + H2O [cytosol] -> ADP [cytosol] + Copper [cytosol] + H+ [cytosol] + Phosphate [cytosol]
   Genes: k141_98_17

150. Copper export via ATPase, EC 3.6.3.4
   ATP [cytosol] + Copper [cytosol] + H2O [cytosol] -> ADP [cytosol] + Copper [extracellular space] + H+ [cytosol] + Phosphate [cytosol]
   Genes: k141_98_17

151. LACLt2
   L-Lactate [extracellular space] <-> L-Lactate [cytosol]
   Genes: k141_99_125

152. Malate HNa lactate antiporter
   2 H+ [extracellular space] + L-Lactate [cytosol] + L-Malate [extracellular space] + Sodium [cytosol] -> 2 H+ [cytosol] + L-Lactate [extracellular space] + L-Malate [cytosol] + Sodium [extracellular space]
   Genes: k141_127_6

153. D-methionine transport via ABC system
   ATP [cytosol] + H2O [cytosol] + D-Methionine [extracellular space] -> ADP [cytosol] + H+ [cytosol] + D-Methionine [cytosol] + Phosphate [cytosol]
   Genes: k141_128_36 or k141_99_208 or k141_99_22 or (k141_110_29 and k141_128_35) or (k141_128_35 and k141_147_53)

154. Methionine antiporter
   H+ [extracellular space] + D-Methionine [cytosol] -> H+ [cytosol] + D-Methionine [extracellular space]
   Genes: k141_120_28

155. Magnesium transport via ABC system, EC 3.6.3.2
   ATP [cytosol] + H2O [cytosol] + Magnesium [extracellular space] -> ADP [cytosol] + H+ [cytosol] + Magnesium [cytosol] + Phosphate [cytosol]
   Genes: k141_78_35

156. Magnesium transport in/out via permease (no H+)
   Magnesium [cytosol] <-> Magnesium [extracellular space]
   Genes: k141_139_8 or k141_58_175 or k141_78_35 or k141_83_28

157. Manganese transport via ABC system, EC 3.6.3.35
   ATP [cytosol] + H2O [cytosol] + Manganese [extracellular space] -> ADP [cytosol] + H+ [cytosol] + Manganese [cytosol] + Phosphate [cytosol]
   Genes: k141_162_38 or k141_19_24 or (k141_108_40 and k141_19_24)

158. Mn2t
   2 H+ [extracellular space] + Manganese [cytosol] -> 2 H+ [cytosol] + Manganese [extracellular space]
   Genes: k141_162_103

159. Manganese transport in via proton symport
   H+ [extracellular space] + Manganese [extracellular space] -> H+ [cytosol] + Manganese [cytosol]
   Genes: k141_162_103

160. Molybdate transport via ABC system, EC 3.6.3.29
   ATP [cytosol] + H2O [cytosol] + Molybdate [extracellular space] -> ADP [cytosol] + H+ [cytosol] + Molybdate [cytosol] + Phosphate [cytosol]
   Genes: k141_95_88 or (k141_120_13 and k141_157_2)

161. T06232b, EC 3.6.3.29
   ATP [cytosol] + H2O [cytosol] + Molybdate [cytosol] -> ADP [cytosol] + H+ [cytosol] + Molybdate [extracellular space] + Phosphate [cytosol]
   Genes: k141_120_13 and k141_157_2

162. Nickel transport via ABC system, EC 3.6.3.24
   ATP [cytosol] + H2O [cytosol] + Nickel [extracellular space] -> ADP [cytosol] + H+ [cytosol] + Nickel [cytosol] + Phosphate [cytosol]
   Genes: k141_172_27

163. Nickel transport in/out via permease(noH+)
   Nickel [cytosol] <-> Nickel [extracellular space]
   Genes: k141_139_8

164. D-ribose transport via ABC system, EC 3.6.3.17
   ATP [cytosol] + H2O [cytosol] + D-Ribose [extracellular space] -> ADP [cytosol] + H+ [cytosol] + Phosphate [cytosol] + D-Ribose [cytosol]
   Genes: k141_162_23 or k141_78_27 or k141_99_232

165. D ribose transport out via ABC system
   ATP [cytosol] + H2O [cytosol] + D-Ribose [cytosol] -> ADP [cytosol] + H+ [cytosol] + Phosphate [cytosol] + D-Ribose [extracellular space]
   Genes: k141_78_27

Genes: k141_99_208, k141_49_21, k141_76_67, k141_162_40, k141_110_31, k141_28_8, k141_63_18, k141_76_8, k141_111_150, k141_114_140, k141_17_7, k141_110_29, k141_172_27, k141_99_232, k141_172_107, k141_172_40, k141_98_17, k141_128_35, k141_128_36, k141_147_53, k141_99_22, k141_139_8, k141_78_35, k141_100_30, k141_28_18, k141_58_98, k141_124_7, k141_109_93, k141_109_94, k141_157_2, k141_157_44, k141_62_12, k141_120_11, k141_19_24, k141_62_13, k141_64_12, k141_120_48, k141_37_132, k141_114_54, k141_117_31, k141_117_33, k141_22_20, k141_119_3, k141_3_2, k141_159_2, k141_128_34, k141_147_54, k141_138_39, k141_90_26, k141_99_155, k141_142_5, k141_35_3, k141_122_1, k141_111_126, k141_64_3, k141_64_4, k141_64_5, k141_83_25, k141_99_125, k141_111_26, k141_127_6, k141_120_28, k141_58_175, k141_83_28, k141_162_38, k141_108_40, k141_162_103, k141_95_88, k141_120_13, k141_98_36, k141_98_37, k141_98_38, k141_98_40, k141_148_8, k141_61_32, k141_117_71, k141_147_38, k141_162_4, k141_24_14, k141_24_15, k141_24_16, k141_61_31, k141_24_17, k141_172_104, k141_78_32, k141_120_12, k141_120_14, k141_162_23, k141_78_27, k141_27_42, k141_99_217, k141_124_3, k141_49_14